Terpenoid backbone biosynthesis in Bacteroides nordii (metagenomic species pangenome msp_0054)
Subsystem of Gut microbiome atlas model msp_0054, a genome-scale metabolic model of Bacteroides nordii (metagenomic species pangenome msp_0054). It holds 18 reactions.
The model file names no subsystems; reactions are grouped by the subsystem or pathway that their identifiers have in BiGG, VMH, KEGG or MetaCyc, so a group may be only a fragment of its pathway.

1. (R)-Mevalonate:NAD+ oxidoreductase (CoA-acetylating) (rxn01500), EC 1.1.1.88
   2 NAD + CoA + Mevalonic acid <-> 2 NADH + 2 H+ + HMG-CoA  (cytosol)

2. ATP:(R)-mevalonate 5-phosphotransferase (rxn01607), EC 2.7.1.36
   ATP + Mevalonic acid -> ADP + 5-phosphomevalonate  (cytosol)

3. ATP:(R)-5-phosphomevalonate phosphotransferase (rxn02322), EC 2.7.4.2
   ATP + 5-phosphomevalonate <-> ADP + 5-diphosphomevalonate  (cytosol)

4. ATP:(R)-5-diphosphomevalonate carboxy-lyase (dehydrating) (rxn00829), EC 4.1.1.33
   ATP + 5-diphosphomevalonate -> ADP + Phosphate + CO2 + Isopentenyldiphosphate  (cytosol)

5. Isopentenyl-diphosphate delta3-delta2-isomerase (rxn00830), EC 5.3.3.2
   Isopentenyldiphosphate <-> DMAPP  (cytosol)

6. Dimethylallyl-diphosphate:isopentenyl-diphosphate (rxn01213), EC 2.5.1.1, 2.5.1.10, 2.5.1.29
   Isopentenyldiphosphate + DMAPP -> PPi + Geranyldiphosphate  (cytosol)

7. Geranyl-diphosphate:isopentenyl-diphosphate geranyltrans-transferase (rxn01466), EC 2.5.1.1, 2.5.1.10, 2.5.1.29
   Isopentenyldiphosphate + Geranyldiphosphate -> PPi + Farnesyldiphosphate  (cytosol)

8. trans,trans-Farnesyl-diphosphate:isopentenyl-diphosphate (rxn01486), EC 2.5.1.29
   Isopentenyldiphosphate + Farnesyldiphosphate -> PPi + Geranylgeranyl diphosphate  (cytosol)

9. Hexaprenyl-pyrophosphate-synthase (rxn13477), EC 2.5.1.83
   3 Isopentenyldiphosphate + Farnesyldiphosphate -> 3 PPi + all-trans-Hexaprenyl diphosphate  (cytosol)

10. di-trans,poly-cis-Decaprenyl-diphosphate:isopentenyl-diphosphate (rxn04308), EC 2.5.1.31
   7 Isopentenyldiphosphate + trans,trans,cis-Geranylgeranyl diphosphate -> 7 PPi + Bactoprenyl diphosphate  (cytosol)

11. 2-trans,6-trans-farnesol:NADP+ 1-oxidoreductase (rxn02337), EC 1.1.1.216
   NADPH + H+ + 2-trans,6-trans-Farnesal -> NADP + 2-trans,6-trans-Farnesol  (cytosol)

12. CTP: 2-C-Methyl-D-erythritol 4-phosphate cytidylyltransferase (rxn03907), EC 2.7.7.60
   CTP + 2-C-methyl-D-erythritol4-phosphate <-> PPi + 4--cytidine5-diphospho-2-C-methyl-D-erythritol  (cytosol)

13. ATP: 4-(Cytidine 5'-diphospho)-2-C-methyl-D-erythritol (rxn03908), EC 2.7.1.148
   ATP + 4--cytidine5-diphospho-2-C-methyl-D-erythritol <-> ADP + 2-phospho-4--cytidine5-diphospho-2-C-methyl-D-erythritol  (cytosol)

14. 2-Phospho-4-(cytidine 5'-diphospho)-2-C-methyl-D-erythritol (rxn03910), EC 4.6.1.12
   CMP + 2-C-methyl-D-erythritol2-4-cyclodiphosphate -> 2-phospho-4--cytidine5-diphospho-2-C-methyl-D-erythritol  (cytosol)

15. 1-Deoxy-D-xylulose-5-phosphate isomeroreductase (rxn03958), EC 1.1.1.267
   NADP + 2-C-methyl-D-erythritol4-phosphate <-> NADPH + H+ + 1-deoxy-D-xylulose5-phosphate  (cytosol)

16. (E)-4-hydroxy-3-methylbut-2-en-1-yl-diphosphate:oxidized ferredoxinoxidoreductase (hydrating) (rxn14070), EC 1.17.7.1
   2-C-methyl-D-erythritol2-4-cyclodiphosphate + 2 Reducedferredoxin <-> H2O + 1-Hydroxy-2-methyl-2-butenyl 4-diphosphate + 2 Oxidizedferredoxin  (cytosol)

17. isopentenyl-diphosphate:NAD(P)+ oxidoreductase (rxn04113), EC 1.17.1.2
   NADPH + H+ + 1-Hydroxy-2-methyl-2-butenyl 4-diphosphate -> H2O + NADP + Isopentenyldiphosphate  (cytosol)

18. 1-hydroxy-2-methyl-2-(E)-butenyl 4-diphosphate reductase (dmpp) (rxn08352), EC 1.17.1.2
   NADH + H+ + 1-Hydroxy-2-methyl-2-butenyl 4-diphosphate -> H2O + NAD + DMAPP  (cytosol)